One subsystem of GCA_000024265.1 (dienerlab/2026_strain_course), a genome-scale metabolic model of an organism or community that the file does not name: 5 reactions and 3 genes.

- H2O + L-Glutamine -> NH3 + L-Glutamate in the cytosol. L-Glutamine amidohydrolase (EC 3.5.1.38, 3.5.1.1), encoded by CP001726_1_757.
- H2O + NADP + L-Glutamate <-> H+ + NH3 + 2-Oxoglutarate + NADPH in the cytosol. L-Glutamate:NADP+ oxidoreductase (deaminating) (EC 1.4.1.4), encoded by CP001726_1_2777 or CP001726_1_1798.
- H2O + L-Asparagine -> NH3 + L-Aspartate in the cytosol. L-Asparagine amidohydrolase (EC 3.5.1.38, 3.5.1.1), encoded by CP001726_1_757.
- L-Aspartate -> NH3 + Fumarate in the cytosol. L-Aspartate ammonia-lyase (EC 3.5.1.38, 3.5.1.1), encoded by CP001726_1_757.
- H2O + D-Glutamine -> NH3 + D-Glutamate in the cytosol. D-Glutamine amidohydrolase (EC 3.5.1.38, 3.5.1.1), encoded by CP001726_1_757.

Subsystem: L-glutamate biosynthesis I